One subsystem of AGORA2 Sarcina nov ERR1022372, a genome-scale metabolic model of Sarcina nov ERR1022372, version 2.01: 3 reactions and 5 genes.

reaction | equation | compartment | EC | gene rule | PMID
GTP diphosphokinase | ATP + GTP → AMP + Guanosine 3-diphosphate 5-triphosphate + proton | cytosol | 2.7.6.5 | ERR1022372.contigs.RAST.CDS.202 or (ERR1022372.contigs.RAST.CDS.2328 or ERR1022372.contigs.RAST.CDS.2377 or ERR1022372.contigs.RAST.CDS.2861) | -
Riboflavin Kinase | ATP + Riboflavin → ADP + FMN + proton | cytosol | 2.7.1.26 | ERR1022372.contigs.RAST.CDS.1850 and ERR1022372.contigs.RAST.CDS.1850 | -
FMN Adenylyltransferase | ATP + FMN + proton → Flavin adenine dinucleotide oxidized + Diphosphate | cytosol | 2.7.7.2 | ERR1022372.contigs.RAST.CDS.1850 and ERR1022372.contigs.RAST.CDS.1850 | -

Subsystem: Vitamin B2 metabolism